One subsystem of Path2Models BMID000000142475, a genome-scale metabolic model of Lactobacillus casei (strain BD-II): 34 reactions and 47 genes.
The model assigns no subsystems; reactions are grouped by the KEGG pathway of their KEGG reaction, so a group may be only a fragment of its pathway. Arrows are two-way because the pipeline did not curate directions.

reaction | equation | compartment | EC | gene rule | PMID
D-fructose-1,6-bisphosphate D-glyceraldehyde-3-phosphate-lyase (glycerone-phosphate-forming) | D-fructofuranose 1,6-bisphosphate(4-) ⇌ D-glyceraldehyde 3-phosphate + glycerone phosphate | intracellular | 4.1.2.13 | LCBD_0351 or LCBD_0396 or LCBD_0409 or LCBD_0433 or LCBD_0499 | -
D-glyceraldehyde-3-phosphate:NAD+ oxidoreductase (phosphorylating) | H(+) + NADH(2-) + 3-phosphonato-D-glyceroyl phosphate(4-) ⇌ D-glyceraldehyde 3-phosphate + NAD(+) + phosphate | intracellular | 1.2.1.12, 1.2.1.13, 1.2.1.59 | LCBD_1110 | -
D-glyceraldehyde-3-phosphate aldose-ketose-isomerase | glycerone phosphate ⇌ D-glyceraldehyde 3-phosphate | intracellular | 5.3.1.1 | LCBD_1112 | -
D-glyceraldehyde-3-phosphate:NADP+ oxidoreductase (phosphorylating) | H(+) + 3-phosphonato-D-glyceroyl phosphate(4-) + NADPH ⇌ NADP(+) + D-glyceraldehyde 3-phosphate + phosphate | intracellular | 1.2.1.13, 1.2.1.59 | LCBD_1110 | -
Ethanol:NADP+ oxidoreductase | H(+) + NADPH + acetaldehyde ⇌ ethanol + NADP(+) | intracellular | 1.1.1.1, 1.1.1.184, 1.1.1.191, 1.1.1.2, 1.1.1.21, 1.1.1.215, 1.1.1.263, 1.1.1.265, 1.1.1.283, 1.1.1.71, 1.1.1.72, 1.1.1.79, 1.1.1.91 | LCBD_0851 | -
ethanol:NAD+ oxidoreductase | H(+) + NADH(2-) + acetaldehyde ⇌ ethanol + NAD(+) | intracellular | 1.1.1.1, 1.1.1.6, 1.1.1.71, 1.1.1.78 | LCBD_0851 | -
ethanol:cytochrome c oxidoreductase | 2 H(+) + 2 ferrocytochrome c + acetaldehyde ⇌ 2 ferricytochrome c + ethanol | intracellular | 1.1.2.8 | LCBD_0851 | -
ethanol:cytochrome c oxidoreductase | 2 H(+) + 2 a reduced cytochrome cL + acetaldehyde ⇌ ethanol + 2 Cytochrome cL | intracellular | 1.1.2.7 | LCBD_0851 | -
(S)-Lactate:NAD+ oxidoreductase | H(+) + NADH(2-) + pyruvate ⇌ (S)-lactate + NAD(+) | intracellular | 1.1.1.27 | LCBD_0695 or LCBD_2724 or LCBD_2785 | -
enzyme N6-(dihydrolipoyl)lysine:NAD+ oxidoreductase | H(+) + NADH(2-) + Enzyme N6-(lipoyl)lysine ⇌ dihydrolipoylprotein + NAD(+) | intracellular | 1.8.1.4 | LCBD_1516 or LCBD_1649 or LCBD_1646 or LCBD_1647 or LCBD_1648 or LCBD_1513 or LCBD_1514 or LCBD_1515 | -
acetyl-CoA:enzyme N6-(dihydrolipoyl)lysine S-acetyltransferase | dihydrolipoylprotein + acetyl-CoA(4-) ⇌ CoA + [Dihydrolipoyllysine-residue acetyltransferase] S-acetyldihydrolipoyllysine | intracellular | 2.3.1.12 | LCBD_1515 or LCBD_1513 or LCBD_1514 or LCBD_1516 or LCBD_1649 | -
R03270 | H(+) + [Dihydrolipoyllysine-residue acetyltransferase] S-acetyldihydrolipoyllysine + Thiamine diphosphate ⇌ 2-Hydroxyethyl-ThPP + Enzyme N6-(lipoyl)lysine | intracellular | 1.2.4.1 | LCBD_1513 or LCBD_1514 or LCBD_1515 or LCBD_1516 or LCBD_1649 | -
pyruvate:thiamin diphosphate acetaldehydetransferase (decarboxylating) | H(+) + H(+) + pyruvate + Thiamine diphosphate ⇌ CO(2) + 2-Hydroxyethyl-ThPP | intracellular | 1.2.4.1, 2.2.1.6, 4.1.1.1 | LCBD_1513 or LCBD_1514 or LCBD_2034 or LCBD_1515 or LCBD_1516 or LCBD_1649 | -
ATP:oxaloacetate carboxy-lyase (transphosphorylating;phosphoenolpyruvate-forming) | CO(2) + ADP + phosphoenolpyruvate ⇌ ATP + oxaloacetate | intracellular | 4.1.1.49 | LCBD_2017 | -
GTP:oxaloacetate carboxy-lyase (adding GTP;phosphoenolpyruvate-forming) | H(+) + oxaloacetate + GTP ⇌ CO(2) + GDP(2-) + phosphoenolpyruvate | intracellular | 4.1.1.32 | LCBD_2017 | -
pyruvate:ferredoxin 2-oxidoreductase (CoA-acetylating) | H(+) + CO(2) + reduced ferredoxin + acetyl-CoA(4-) ⇌ CoA + oxidized ferredoxin + pyruvate | intracellular | 1.2.7.-, 1.2.7.1 | LCBD_1513 or LCBD_1514 or LCBD_1515 or LCBD_1516 or LCBD_1612 or LCBD_1649 | -
ATP:pyruvate 2-O-phosphotransferase | pyruvate + ATP ⇌ H(+) + ADP + phosphoenolpyruvate | intracellular | 2.7.1.40 | LCBD_1564 or LCBD_0825 | -
2-phospho-D-glycerate hydro-lyase (phosphoenolpyruvate-forming) | H2O + phosphoenolpyruvate ⇌ 2-phospho-D-glycerate | intracellular | 4.2.1.11 | LCBD_1113 | -
2-Phospho-D-glycerate 2,3-phosphomutase | 3-phospho-D-glycerate ⇌ 2-phospho-D-glycerate | intracellular | 5.4.2.1, 5.4.2.4 | LCBD_1345 or LCBD_1399 or LCBD_1502 or LCBD_1897 or LCBD_2141 or LCBD_2218 or LCBD_2301 or LCBD_2522 or LCBD_2830 | -
ITP:oxaloacetate carboxy-lyase (adding ITP; phosphoenolpyruvate-forming) | H(+) + CO(2) + phosphoenolpyruvate + IDP ⇌ ITP(3-) + oxaloacetate | intracellular | 4.1.1.32, 4.1.1.49 | LCBD_2017 | -
ATP:D-fructose-6-phosphate 1-phosphotransferase | H(+) + D-fructofuranose 1,6-bisphosphate(4-) + ADP ⇌ ATP + beta-D-fructofuranose 6-phosphate(2-) | intracellular | 2.7.1.11 | LCBD_1563 or LCBD_2186 | -
D-Fructose-1,6-bisphosphate 1-phosphohydrolase | H2O + D-fructofuranose 1,6-bisphosphate(4-) ⇌ beta-D-fructofuranose 6-phosphate(2-) + phosphate | intracellular | 3.1.3.11 | LCBD_2186 or LCBD_1563 | -
alpha-D-Glucose 6-phosphate ketol-isomerase | beta-D-fructofuranose 6-phosphate(2-) ⇌ alpha-D-glucose 6-phosphate(2-) | intracellular | 5.3.1.9 | LCBD_1268 | -
Protein-N(pai)-phosphohistidine:sugar N(pai)-phosphotransferase | 2 H(+) + alpha-D-glucose 6-phosphate(2-) + Protein histidine ⇌ D-glucopyranose + Protein N(pi)-phospho-L-histidine | intracellular | 2.7.1.69 | LCBD_2901 or LCBD_2916 | -
Protein-N(pai)-phosphohistidine:sugar N(pai)-phosphotransferase | 2 H(+) + arbutin 6-phosphate + Protein histidine ⇌ hydroquinone O-beta-D-glucopyranoside + Protein N(pi)-phospho-L-histidine | intracellular | 2.7.1.69 | LCBD_2916 | -
Protein-N(pai)-phosphohistidine:sugar N(pai)-phosphotransferase | 2 H(+) + salicin-6-phosphate + Protein histidine ⇌ salicin + Protein N(pi)-phospho-L-histidine | intracellular | 2.7.1.69 | LCBD_2916 | -
alpha-D-Glucose 1-phosphate 1,6-phosphomutase | alpha-D-glucose 6-phosphate(2-) ⇌ alpha-D-glucose 1-phosphate(2-) | intracellular | 5.4.2.10, 5.4.2.2, 5.4.2.5, 5.4.2.6, 5.4.2.8 | LCBD_1044 | -
alpha-D-Glucose 6-phosphate ketol-isomerase | alpha-D-glucose 6-phosphate(2-) ⇌ beta-D-glucose 6-phosphate(2-) | intracellular | 5.1.3.15, 5.3.1.9 | LCBD_1268 | -
D-glucose-6-phosphate aldose-ketose-isomerase | beta-D-fructofuranose 6-phosphate(2-) ⇌ beta-D-glucose 6-phosphate(2-) | intracellular | 5.3.1.9 | LCBD_1268 | -
Arbutin 6-phosphate glucohydrolase | H2O + arbutin 6-phosphate ⇌ hydroquinone + beta-D-glucose 6-phosphate(2-) | intracellular | 3.2.1.86 | LCBD_0512 or LCBD_1243 or LCBD_1974 or LCBD_2357 or LCBD_2855 | -
Salicin 6-phosphate glucohydrolase | H2O + salicin-6-phosphate ⇌ salicyl alcohol + beta-D-glucose 6-phosphate(2-) | intracellular | 3.2.1.86 | LCBD_0512 or LCBD_1243 or LCBD_1974 or LCBD_2357 or LCBD_2855 | -
ADP:D-fructose-6-phosphate 1-phosphotransferase | H(+) + AMP + D-fructofuranose 1,6-bisphosphate(4-) ⇌ ADP + beta-D-fructofuranose 6-phosphate(2-) | intracellular | 2.7.1.146 | LCBD_1563 or LCBD_2186 | -
D-glucose 1-epimerase | beta-D-glucose ⇌ alpha-D-glucose | intracellular | 5.1.3.3 | LCBD_0739 | -
ATP:3-phospho-D-glycerate 1-phosphotransferase | 3-phosphonato-D-glyceroyl phosphate(4-) + ADP ⇌ 3-phospho-D-glycerate + ATP | intracellular | 2.7.2.3 | LCBD_1111 | -

Subsystem: Glycolysis / Gluconeogenesis